Inorganic Ion Transport and Metabolism in an organism that the file does not name
Subsystem of OptFlux repository model iPC815, a genome-scale metabolic model of an organism that the file does not name. It holds 54 reactions and 42 genes.

- ATP [cytosol] + H2O [cytosol] + Fe(III)dicitrate [periplasm] => ADP [cytosol] + H+ [cytosol] + Phosphate [cytosol] + Fe3+ [cytosol] + 2 Citrate [cytosol]. iron transport from ferric-dicitrate via ABC system (periplasm), encoded by (YPO3391 and YPO3390) and YPO3392.
- ATP [cytosol] + H2O [cytosol] + Sulfate [periplasm] => ADP [cytosol] + H+ [cytosol] + Sulfate [cytosol] + Phosphate [cytosol]. sulfate transport via ABC system (periplasm) (EC 3.6.3.25), encoded by (((YPO3012 and YPO3014) and YPO3013) or ((YPO1145 and YPO1146) and YPO1147)) or (((YPO3012 and YPO3014) and YPO3013) and YPO3015).
- ATP [cytosol] + tungstate [periplasm] + H2O [cytosol] => ADP [cytosol] + H+ [cytosol] + tungstate [cytosol] + Phosphate [cytosol]. tungstate transport via ABC system (periplasm) (EC 3.6.3.55), encoded by (YPO1145 and YPO1146) and YPO1147.
- Sodium [cytosol] + 2 H+ [periplasm] => 2 H+ [cytosol] + Sodium [periplasm]. sodium proton antiporter (H:NA is 2) (periplasm), encoded by YPO0470.
- sulfur dioxide [periplasm] <=> sulfur dioxide [cytosol]. SO2 transport via diffusion (periplasm), no gene assigned.
- Hg2+ [cytosol] + ATP [cytosol] + H2O [cytosol] => ADP [cytosol] + H+ [cytosol] + Hg2+ [periplasm] + Phosphate [cytosol]. Mercury (Hg+2) ABC transporter (periplasm), encoded by YPO3820.
- ATP [cytosol] + H2O [cytosol] + ferric 2;3-dihydroxybenzoylserine [periplasm] => ADP [cytosol] + H+ [cytosol] + ferric 2;3-dihydroxybenzoylserine [cytosol] + Phosphate [cytosol]. ferric 2;3-dihydroxybenzoylserine transport via ABC system (periplasm), no gene assigned.
- Cu2+ [cytosol] + ATP [cytosol] + H2O [cytosol] => ADP [cytosol] + H+ [cytosol] + Phosphate [cytosol] + Cu2+ [periplasm]. Copper (Cu+2) ABC transporter (periplasm) (EC 3.6.3, 3.6.3.4), encoded by YPO3820.
- Calcium [cytosol] + H+ [periplasm] => H+ [cytosol] + Calcium [periplasm]. calcium (Ca+2) transport out via proton antiport (periplasm), encoded by YPO1958.
- Calcium [cytosol] + Sodium [periplasm] <=> Sodium [cytosol] + Calcium [periplasm]. calcium / sodium antiporter (1:1), encoded by YPO3576.
- Cadmium [cytosol] + H+ [periplasm] => H+ [cytosol] + Cadmium [periplasm]. cadmium (Cd+2) transport out via proton antiport (periplasm), encoded by YPO1129.
- ATP [cytosol] + H2O [cytosol] + Thiosulfate [periplasm] => ADP [cytosol] + H+ [cytosol] + Phosphate [cytosol] + Thiosulfate [cytosol]. thiosulfate transport via ABC system (periplasm) (EC 3.6.3.25), encoded by ((YPO3012 and YPO3014) and YPO3013) or (((YPO3012 and YPO3014) and YPO3013) and YPO3015).
- Phosphate [periplasm] + H+ [periplasm] <=> H+ [cytosol] + Phosphate [cytosol]. phosphate reversible transport via symport (periplasm), encoded by YPO3967.
- ATP [cytosol] + magnesium [periplasm] + H2O [cytosol] => magnesium [cytosol] + ADP [cytosol] + H+ [cytosol] + Phosphate [cytosol]. Magnesium (Mg+2) ABC transporter (ubtake; periplasm) (EC 3.6.3.2), encoded by YPO1661.
- 2 Sodium [cytosol] + 3 H+ [periplasm] => 3 H+ [cytosol] + 2 Sodium [periplasm]. sodium proton antiporter (H:NA is 1.5) (periplasm), encoded by YPO2142.
- ATP [cytosol] + Phosphate [periplasm] + H2O [cytosol] => ADP [cytosol] + H+ [cytosol] + 2 Phosphate [cytosol]. phosphate transport via ABC system (uptake; periplasm) (EC 3.6.3.27), encoded by ((YPO4115 and YPO4114) and YPO4116) and YPO4117.
- Isethionic acid + O2 + Reduced FMN => H+ + Glycolaldehyde + Sulfite + H2O + Flavin mononucleotide in the cytosol. FMNH2-dependent monooxygenase (EC 1.14.14.5), encoded by YPO3625.
- Nitrite [periplasm] + H+ [periplasm] <=> H+ [cytosol] + Nitrite [cytosol]. nitrite transport in via proton symport; reversible (periplasm), encoded by YPO0159.
- O2 [periplasm] <=> O2 [cytosol]. o2 transport via diffusion (periplasm), no gene assigned.
- ethanesulfonate + O2 + Reduced FMN => H+ + acetaldehyde + Sulfite + H2O + Flavin mononucleotide in the cytosol. FMNH2-dependent monooxygenase (ethanesulfonate), encoded by YPO3625.
- O2 + Reduced FMN + butanesulfonate => H+ + Sulfite + Butanal + H2O + Flavin mononucleotide in the cytosol. FMNH2-dependent monooxygenase (butanesulfonate) (EC 1.14.14.5), encoded by YPO3625.
- O2 + methanesulfonate + Reduced FMN => H+ + Sulfite + Formaldehyde + H2O + Flavin mononucleotide in the cytosol. FMNH2-dependent monooxygenase (methanesulfonate) (EC 1.14.14.34, 1.14.14.5, 1.14.14.), encoded by YPO3625.
- O2 + sulfoacetate + Reduced FMN => H+ + Sulfite + H2O + Flavin mononucleotide + Glyoxylate in the cytosol. FMNH2-dependent monooxygenase (sulfoacetate), encoded by YPO3625.
- ATP [cytosol] + Molybdate [periplasm] + H2O [cytosol] => ADP [cytosol] + H+ [cytosol] + Phosphate [cytosol] + Molybdate [cytosol]. molybdate transport via ABC system (periplasm) (EC 3.6.3.29), encoded by (((YPO1145 and YPO1146) and YPO1147) or (((YPO3012 and YPO3014) and YPO3013) and YPO3015)) or ((YPO3012 and YPO3014) and YPO3013).
- Sodium [cytosol] + H+ [periplasm] => H+ [cytosol] + Sodium [periplasm]. sodium transport out via proton antiport (cytoplasm to periplasm), encoded by YPO4048 or YPO1958.
- ATP [cytosol] + Fe(III)hydroxamate [periplasm] + H2O [cytosol] => ADP [cytosol] + H+ [cytosol] + Phosphate [cytosol] + Fe(III)hydroxamate [cytosol]. ferric-dicitrate transport via ABC system (periplasm), no gene assigned.
- ATP [cytosol] + Cadmium [cytosol] + H2O [cytosol] => ADP [cytosol] + H+ [cytosol] + Cadmium [periplasm] + Phosphate [cytosol]. Cadmium (Cd+2) ABC transporter (periplasm) (EC 3.6.3.3, 3.6.3.46), encoded by YPO3820.
- ATP [cytosol] + Ferrichrome [periplasm] + H2O [cytosol] => ADP [cytosol] + H+ [cytosol] + Ferrichrome [cytosol] + Phosphate [cytosol]. ferrichrome transport via ABC system (periplasm) (EC 3.6.3.34), no gene assigned.
- Cu+ [cytosol] + ATP [cytosol] + H2O [cytosol] => ADP [cytosol] + H+ [cytosol] + Phosphate [cytosol] + Cu+ [periplasm]. Copper (Cu +1) ABC transporter (periplasm) (EC 3.6.3.54), encoded by YPO3820.
- magnesium [periplasm] => magnesium [cytosol]. magnesium (+2) transport in via diffusion, encoded by YPO3837.
- H+ [cytosol] + 2 Chloride [periplasm] => 2 Chloride [cytosol] + H+ [periplasm]. chloride transport out via proton antiport (2:1) (periplasm), encoded by YPO3388.
- Nitrous oxide [periplasm] <=> Nitrous oxide [cytosol]. nitrious oxide transport (diffusion), no gene assigned.
- Nitric oxide [periplasm] <=> Nitric oxide [cytosol]. NO transport (diffusion), no gene assigned.
- Mn2+ [cytosol] + H+ [periplasm] => H+ [cytosol] + Mn2+ [periplasm]. manganese (Mn+2) transport out via proton antiport (periplasm), encoded by YPO1129.
- Ammonium [periplasm] <=> Ammonium [cytosol]. ammonia reversible transport (periplasm), encoded by YPO3142.
- ATP [cytosol] + H2O [cytosol] + Fe-enterobactin [periplasm] => ADP [cytosol] + H+ [cytosol] + Phosphate [cytosol] + Fe-enterobactin [cytosol]. Fe-enterobactin transport via ABC system (periplasm) (EC 3.6.3.34), no gene assigned.
- 2 (reduced) Glutathione + Arsenate => arsenite + Oxidized glutathione + H2O in the cytosol. arsenate reductase (EC 1.20.4.1), encoded by YPO3070.
- Co2+ [periplasm] => Co2+ [cytosol]. cobalt transport in via permease (no H+), encoded by YPO3837.
- Co2+ [cytosol] + H+ [periplasm] => H+ [cytosol] + Co2+ [periplasm]. cobalt (Co+2) transport out via proton antiport (periplasm), encoded by YPO1129.
- ATP [cytosol] + Co2+ [cytosol] + H2O [cytosol] => ADP [cytosol] + H+ [cytosol] + Phosphate [cytosol] + Co2+ [periplasm]. Cobalt (Co+2) ABC transporter (periplasm), encoded by YPO3820.
- H+ [periplasm] + nickel [cytosol] => H+ [cytosol] + nickel [periplasm]. nickle (Ni+2) transport out via proton antiport (periplasm), encoded by YPO1129.
- ATP [cytosol] + nickel [periplasm] + H2O [cytosol] => ADP [cytosol] + H+ [cytosol] + Phosphate [cytosol] + nickel [cytosol]. nickel transport via ABC system (uptake; periplasm) (EC 3.6.3.24), encoded by YPO1661.
- ATP [cytosol] + H2O [cytosol] + nickel [cytosol] => ADP [cytosol] + H+ [cytosol] + nickel [periplasm] + Phosphate [cytosol]. Nickle (Ni+2) ABC transporter (periplasm) (EC 3.6.3.24), encoded by YPO3820.
- nickel [periplasm] => nickel [cytosol]. nickel (+2) transport in via permease (no H+), encoded by YPO3837.
- ATP [cytosol] + potassium [periplasm] + H2O [cytosol] => ADP [cytosol] + potassium [cytosol] + H+ [cytosol] + Phosphate [cytosol]. Potassium ABC transporter (periplasm) (EC 3.6.3.10, 3.6.3.12), encoded by (YPO2692 and YPO2691) and YPO2690.
- potassium [cytosol] + H+ [periplasm] => H+ [cytosol] + potassium [periplasm]. potassium transport out via proton antiport (periplasm), encoded by (YPO1958 or YPO4048) or YPO3094.
- potassium [periplasm] + H+ [periplasm] => potassium [cytosol] + H+ [cytosol]. potassium transport in via proton symport (periplasm), encoded by ((YPO2675 or YPO0239) or YPO0006) or (YPO0239 and YPO3762).
- ATP [cytosol] + Zinc [cytosol] + H2O [cytosol] => ADP [cytosol] + Zinc [periplasm] + H+ [cytosol] + Phosphate [cytosol]. Zinc (Zn+2) ABC transporter (periplasm) (EC 3.6.3.5), encoded by YPO3820.
- Zinc [periplasm] + ATP [cytosol] + H2O [cytosol] => ADP [cytosol] + H+ [cytosol] + Phosphate [cytosol] + Zinc [cytosol]. zinc (Zn+2) transport via ABC system (periplasm) (EC 3.6.3.5), encoded by (YPO2061 and YPO2059) and YPO2060.
- Zinc [cytosol] + H+ [periplasm] => Zinc [periplasm] + H+ [cytosol]. zinc (Zn+2) transport out via proton antiport (periplasm), encoded by YPO1129.
- Fe2+ [periplasm] + H+ [periplasm] => H+ [cytosol] + Fe2+ [cytosol]. iron (II) transport in via proton symport (periplasm), encoded by YPO2982.
- Fe2+ [cytosol] + H+ [periplasm] => H+ [cytosol] + Fe2+ [periplasm]. iron (Fe+2) transport out via proton antiport (periplasm), no gene assigned.
- ATP [cytosol] + Fe2+ [periplasm] + H2O [cytosol] => ADP [cytosol] + H+ [cytosol] + Fe2+ [cytosol] + Phosphate [cytosol]. iron (II) transport via ABC system (periplasm), encoded by YPO0132.
- Fe2+ [periplasm] => Fe2+ [cytosol]. iron (+2) transport in via permease (no H+), no gene assigned.